Carbon metabolism - Escherichia coli O6:K2:H1 CFT073 (UPEC)
KEGG pathway ecc01200
Organism: Escherichia coli O6:K2:H1 CFT073 (UPEC) (Prokaryotes > Bacteria > Enterobacteria > Escherichia)
Derived from the reference map by orthology, which does not show that the pathway is active here.
Class: Pathway map

Carbon metabolism is the most basic aspect of life. This map presents an overall view of central carbon metabolism, where the number of carbons is shown for each compound denoted by a circle, excluding a cofactor (CoA, CoM, THF, or THMPT) that is replaced by an asterisk. The map contains carbon utilization pathways of glycolysis (map00010), pentose phosphate pathway (map00030), and citrate cycle (map00020), and six known carbon fixation pathways (map00710 and map00720) as well as some pathways of methane metabolism (map00680). The six carbon fixation pathways are: (1) reductive pentose phosphate cycle (Calvin cycle) in plants and cyanobacteria that perform oxygenic photosynthesis, (2) reductive citrate cycle in photosynthetic green sulfur bacteria and some chemolithoautotrophs, (3) 3-hydroxypropionate bi-cycle in photosynthetic green nonsulfur bacteria, two variants of 4-hydroxybutyrate pathways in Crenarchaeota called (4) hydroxypropionate-hydroxybutyrate cycle and (5) dicarboxylate-hydroxybutyrate cycle, and (6) reductive acetyl-CoA pathway in methanogenic bacteria.

Pentose phosphate pathway (Pentose phosphate cycle) (module M00004, complete in this genome):
(1) beta-D-Glucose 6-phosphate => D-Glucono-1,5-lactone 6-phosphate. beta-D-Glucose 6-phosphate + NADP+ <=> D-Glucono-1,5-lactone 6-phosphate + NADPH + H+ (R02736, EC 1.1.1.363, 1.1.1.49). Catalysed by glucose-6-phosphate 1-dehydrogenase: zwf (c2265). Alternatively: beta-D-Glucose 6-phosphate + NAD+ <=> D-Glucono-1,5-lactone 6-phosphate + NADH + H+ (R10907, EC 1.1.1.363). Catalysed by glucose-6-phosphate 1-dehydrogenase: zwf.
(2) D-Glucono-1,5-lactone 6-phosphate => 6-Phospho-D-gluconate. D-Glucono-1,5-lactone 6-phosphate + H2O <=> 6-Phospho-D-gluconate (R02035, EC 3.1.1.31). Catalysed by 6-phosphogluconolactonase: ybhE (c0844).
(3) 6-Phospho-D-gluconate => D-Ribulose 5-phosphate. 6-Phospho-D-gluconate + NADP+ <=> D-Ribulose 5-phosphate + CO2 + NADPH + H+ (R01528, EC 1.1.1.44). Catalysed by 6-phosphogluconate dehydrogenase: gnd (c2556). Alternatively: 6-Phospho-D-gluconate + NAD+ <=> D-Ribulose 5-phosphate + CO2 + NADH + H+ (R10221, EC 1.1.1.343). Catalysed by 6-phosphogluconate dehydrogenase: gnd.
(4) D-Ribulose 5-phosphate <=> D-Xylulose 5-phosphate (R01529, EC 5.1.3.1). Catalysed by ribulose-phosphate 3-epimerase: rpe (c4156).
(5) From the product of step 3: D-Ribulose 5-phosphate <=> D-Ribose 5-phosphate. D-Ribose 5-phosphate <=> D-Ribulose 5-phosphate (R01056, EC 5.3.1.6). Catalysed by ribose 5-phosphate isomerase A: rpiA (c3495); ribose 5-phosphate isomerase B: rpiB (c5096).
(6) D-Ribose 5-phosphate + D-Xylulose 5-phosphate <=> Sedoheptulose 7-phosphate + D-Glyceraldehyde 3-phosphate. Sedoheptulose 7-phosphate + D-Glyceraldehyde 3-phosphate <=> D-Ribose 5-phosphate + D-Xylulose 5-phosphate (R01641, EC 2.2.1.1). Catalysed by transketolase: tktB (c2990), tktA (c3520), c4759.
(7) Sedoheptulose 7-phosphate + D-Glyceraldehyde 3-phosphate <=> D-Erythrose 4-phosphate + D-Fructose 6-phosphate (R08575, EC 2.2.1.2). Catalysed by transaldolase: talB (c0012), talA (c2989).
(8) D-Erythrose 4-phosphate + D-Xylulose 5-phosphate <=> D-Fructose 6-phosphate + D-Glyceraldehyde 3-phosphate. D-Fructose 6-phosphate + D-Glyceraldehyde 3-phosphate <=> D-Erythrose 4-phosphate + D-Xylulose 5-phosphate (R01067, EC 2.2.1.1). Catalysed by transketolase: tktB, tktA, c4759.
(9) D-Fructose 6-phosphate <=> alpha-D-Glucose 6-phosphate. alpha-D-Glucose 6-phosphate <=> D-Fructose 6-phosphate (R13199, EC 5.3.1.9). Catalysed by glucose-6-phosphate isomerase: pgi (c4991).
(10) alpha-D-Glucose 6-phosphate <=> beta-D-Glucose 6-phosphate (R02739, EC 5.3.1.9). Catalysed by glucose-6-phosphate isomerase: pgi.

Glycolysis (Embden-Meyerhof pathway), glucose => pyruvate (module M00001, complete in this genome):
(1) alpha-D-Glucose => alpha-D-Glucose 6-phosphate. ATP + alpha-D-Glucose <=> ADP + alpha-D-Glucose 6-phosphate (R01786, EC 2.7.1.2). Catalysed by glucokinase: glk (c2927).
(2) alpha-D-Glucose 6-phosphate <=> D-Fructose 6-phosphate. Reaction R13199 (pgi), as in step 9 of module M00004.
(3) D-Fructose 6-phosphate => D-Fructose 1,6-bisphosphate. ATP + D-Fructose 6-phosphate <=> ADP + D-Fructose 1,6-bisphosphate (R00756, EC 2.7.1.11). Catalysed by 6-phosphofructokinase 1: pfkA (c4867); 6-phosphofructokinase 2: pfkB (c2121).
(4) D-Fructose 1,6-bisphosphate <=> Glycerone phosphate + D-Glyceraldehyde 3-phosphate (R01068, EC 4.1.2.13). Catalysed by fructose-bisphosphate aldolase, class II: fba (c3503), c4483, c4484; fructose-bisphosphate aldolase, class I: c2623.
(5) Glycerone phosphate <=> D-Glyceraldehyde 3-phosphate. D-Glyceraldehyde 3-phosphate <=> Glycerone phosphate (R01015, EC 5.3.1.1). Catalysed by triosephosphate isomerase (TIM): tpiA (c4871).
(6) D-Glyceraldehyde 3-phosphate <=> 3-Phospho-D-glyceroyl phosphate. D-Glyceraldehyde 3-phosphate + Orthophosphate + NAD+ <=> 3-Phospho-D-glyceroyl phosphate + NADH + H+ (R01061, EC 1.2.1.12). Catalysed by glyceraldehyde 3-phosphate dehydrogenase (phosphorylating): c1843, gapA (c2184).
(7) 3-Phospho-D-glyceroyl phosphate <=> 3-Phospho-D-glycerate. ATP + 3-Phospho-D-glycerate <=> ADP + 3-Phospho-D-glyceroyl phosphate (R01512, EC 2.7.2.3). Catalysed by phosphoglycerate kinase: pgk (c3504).
(8) 3-Phospho-D-glycerate <=> 2-Phospho-D-glycerate. 2-Phospho-D-glycerate <=> 3-Phospho-D-glycerate (R01518, EC 5.4.2.11, 5.4.2.12). Catalysed by 2,3-bisphosphoglycerate-dependent phosphoglycerate mutase: gpmA (c0831); 2,3-bisphosphoglycerate-independent phosphoglycerate mutase: yibO (c4438); 2,3-bisphosphoglycerate-dependent phosphoglycerate mutase: gpmB (c5482).
(9) 2-Phospho-D-glycerate <=> Phosphoenolpyruvate. 2-Phospho-D-glycerate <=> Phosphoenolpyruvate + H2O (R00658, EC 4.2.1.11). Catalysed by enolase 1/2/3: eno (c3344).
(10) Phosphoenolpyruvate => Pyruvate. ATP + Pyruvate <=> ADP + Phosphoenolpyruvate (R00200, EC 2.7.1.40). Catalysed by pyruvate kinase: pykF (c2071), pykA (c2268).

Citrate cycle (TCA cycle, Krebs cycle) (module M00009, complete in this genome):
(1) Acetyl-CoA + Oxaloacetate <=> Citrate. Citrate + CoA <=> Acetyl-CoA + H2O + Oxaloacetate (R00351, EC 2.3.3.1, 2.3.3.5). Catalysed by citrate synthase: gltA (c0796); 2-methylcitrate synthase: prpC (c0452).
(2) Citrate => Isocitrate. Citrate <=> cis-Aconitate + H2O (R01325, EC 4.2.1.3). Catalysed by aconitate hydratase 2 / 2-methylisocitrate dehydratase: acnB (c0147); aconitate hydratase A / 2-methylisocitrate dehydratase: acnA (c1745). Then: Isocitrate <=> cis-Aconitate + H2O (R01900, EC 4.2.1.3). Catalysed by aconitate hydratase 2 / 2-methylisocitrate dehydratase: acnB; aconitate hydratase A / 2-methylisocitrate dehydratase: acnA. Alternatively: Citrate <=> Isocitrate (R01324, EC 4.2.1.3). Catalysed by aconitate hydratase 2 / 2-methylisocitrate dehydratase: acnB; aconitate hydratase A / 2-methylisocitrate dehydratase: acnA.
(3) Isocitrate => 2-Oxoglutarate. Isocitrate + NADP+ <=> Oxalosuccinate + NADPH + H+ (R01899, EC 1.1.1.42). Catalysed by isocitrate dehydrogenase: icdA (c1517). Then: Oxalosuccinate <=> 2-Oxoglutarate + CO2 (R00268, EC 1.1.1.42). Catalysed by isocitrate dehydrogenase: icdA. Alternatively: Isocitrate + NADP+ <=> 2-Oxoglutarate + CO2 + NADPH + H+ (R00267, EC 1.1.1.42). Catalysed by isocitrate dehydrogenase: icdA.
(4) 2-Oxoglutarate + Enzyme N6-(lipoyl)lysine => [Dihydrolipoyllysine-residue succinyltransferase] S-succinyldihydrolipoyllysine. 2-Oxoglutarate + Thiamin diphosphate <=> 3-Carboxy-1-hydroxypropyl-ThPP + CO2 (R00621, EC 1.2.4.2). Catalysed by 2-oxoglutarate dehydrogenase E1 component: sucA (c0803), c5032. Then: 3-Carboxy-1-hydroxypropyl-ThPP + Enzyme N6-(lipoyl)lysine <=> [Dihydrolipoyllysine-residue succinyltransferase] S-succinyldihydrolipoyllysine + Thiamin diphosphate (R03316, EC 1.2.4.2). Catalysed by 2-oxoglutarate dehydrogenase E1 component: sucA, c5032. Alternatively: 2-Oxoglutarate + Enzyme N6-(lipoyl)lysine <=> [Dihydrolipoyllysine-residue succinyltransferase] S-succinyldihydrolipoyllysine + CO2 (R01700, EC 1.2.4.2). Catalysed by 2-oxoglutarate dehydrogenase E1 component: sucA, c5032.
(5) [Dihydrolipoyllysine-residue succinyltransferase] S-succinyldihydrolipoyllysine => Succinyl-CoA + Enzyme N6-(dihydrolipoyl)lysine. Succinyl-CoA + Enzyme N6-(dihydrolipoyl)lysine <=> CoA + [Dihydrolipoyllysine-residue succinyltransferase] S-succinyldihydrolipoyllysine (R02570, EC 2.3.1.61). Catalysed by 2-oxoglutarate dehydrogenase E2 component (dihydrolipoamide succinyltransferase): sucB (c0804), c5034.
(6) Enzyme N6-(dihydrolipoyl)lysine => Enzyme N6-(lipoyl)lysine. Enzyme N6-(dihydrolipoyl)lysine + NAD+ <=> Enzyme N6-(lipoyl)lysine + NADH + H+ (R07618, EC 1.8.1.4). Catalysed by dihydrolipoyl dehydrogenase: lpdA (c0145), c5035.
(7) Succinyl-CoA <=> Succinate. ATP + Succinate + CoA <=> ADP + Orthophosphate + Succinyl-CoA (R00405, EC 6.2.1.5). Catalysed by succinyl-CoA synthetase alpha subunit: sucD (c0806), c5037; succinyl-CoA synthetase beta subunit: sucC (c0805), c5036.
(8) Succinate <=> Fumarate. Quinone + Succinate <=> Hydroquinone + Fumarate (R02164, EC 1.3.5.1). Catalysed by succinate dehydrogenase flavoprotein subunit: sdhA (c0801); succinate dehydrogenase iron-sulfur subunit: sdhB (c0802); succinate dehydrogenase cytochrome b subunit: sdhC (c0798); succinate dehydrogenase membrane anchor subunit: sdhD (c0800); succinate dehydrogenase flavoprotein subunit: frdA (c5242); succinate dehydrogenase iron-sulfur subunit: frdB (c5241); succinate dehydrogenase subunit C: frdC (c5240); succinate dehydrogenase subunit D: frdD (c5239).
(9) Fumarate <=> (S)-Malate. (S)-Malate <=> Fumarate + H2O (R01082, EC 4.2.1.2). Catalysed by fumarate hydratase, class I: fumA (c2004), fumB (c5127); fumarate hydratase, class II: fumC (c2003).
(10) (S)-Malate => Oxaloacetate. (S)-Malate + NAD+ <=> Oxaloacetate + NADH + H+ (R00342, EC 1.1.1.37). Catalysed by malate dehydrogenase: mdh (c3991). Alternatively: (S)-Malate + Quinone <=> Oxaloacetate + Hydroquinone (R00361, EC 1.1.5.4). Catalysed by malate dehydrogenase (quinone): yojH (c2751).

Methylcitrate cycle (module M00982, complete in this genome):
(1) Oxaloacetate + Propanoyl-CoA <=> 2-Methylcitrate. 2-Methylcitrate + CoA <=> Propanoyl-CoA + Oxaloacetate + H2O (R00931, EC 2.3.3.5). Catalysed by 2-methylcitrate synthase: prpC.
(2) 2-Methylcitrate => 2-Methyl-trans-aconitate. Reaction R11263. No gene is listed for this step.
(3) 2-Methyl-trans-aconitate => (Z)-But-2-ene-1,2,3-tricarboxylate. Reaction R11264. No gene is listed for this step.
  Alternative to steps 2-3: 2-Methylcitrate => (Z)-But-2-ene-1,2,3-tricarboxylate. 2-Methylcitrate <=> (Z)-But-2-ene-1,2,3-tricarboxylate + H2O (R04424, EC 4.2.1.79). Catalysed by 2-methylcitrate dehydratase: prpD (c0453).
(4) (Z)-But-2-ene-1,2,3-tricarboxylate <=> (2S,3R)-3-Hydroxybutane-1,2,3-tricarboxylate. (2S,3R)-3-Hydroxybutane-1,2,3-tricarboxylate <=> (Z)-But-2-ene-1,2,3-tricarboxylate + H2O (R04425, EC 4.2.1.99). Catalysed by aconitate hydratase 2 / 2-methylisocitrate dehydratase: acnB; aconitate hydratase A / 2-methylisocitrate dehydratase: acnA.
(5) (2S,3R)-3-Hydroxybutane-1,2,3-tricarboxylate <=> Succinate. (2S,3R)-3-Hydroxybutane-1,2,3-tricarboxylate <=> Pyruvate + Succinate (R00409, EC 4.1.3.30). Catalysed by isocitrate/methylisocitrate lyase: aceA (c4972); methylisocitrate lyase: prpB (c0451).
(6) Succinate <=> Fumarate. Reaction R02164 (sdhA, sdhB, sdhC, sdhD, frdA, frdB, frdC, frdD), as in step 8 of module M00009.
(7) Fumarate <=> (S)-Malate. Reaction R01082 (fumA, fumB, fumC), as in step 9 of module M00009.
(8) (S)-Malate => Oxaloacetate. Reaction R00342 (mdh), as in step 10 of module M00009. Alternatively: Reaction R00361 (yojH), as in step 10 of module M00009.

Glyoxylate cycle (module M00012, complete in this genome):
(1) Acetyl-CoA + Oxaloacetate <=> Citrate. Reaction R00351 (gltA, prpC), as in step 1 of module M00009.
(2) Citrate => cis-Aconitate. Reaction R01325 (acnB, acnA), as in step 2 of module M00009.
(3) cis-Aconitate => Isocitrate. Reaction R01900 (acnB, acnA), as in step 2 of module M00009.
(4) Isocitrate => Glyoxylate. Isocitrate <=> Succinate + Glyoxylate (R00479, EC 4.1.3.1). Catalysed by isocitrate/methylisocitrate lyase: aceA.
(5) Acetyl-CoA + Glyoxylate <=> (S)-Malate. (S)-Malate + CoA <=> Acetyl-CoA + H2O + Glyoxylate (R00472, EC 2.3.3.9). Catalysed by malate synthase: glcB (c3705), aceB (c4971).
(6) (S)-Malate <=> Oxaloacetate. Reaction R00342 (mdh), as in step 10 of module M00009.

Entner-Doudoroff pathway, glucose-6P => glyceraldehyde-3P + pyruvate (module M00008, complete in this genome):
(1) beta-D-Glucose 6-phosphate => D-Glucono-1,5-lactone 6-phosphate. Reaction R02736 (zwf), as in step 1 of module M00004.
(2) D-Glucono-1,5-lactone 6-phosphate => 6-Phospho-D-gluconate. Reaction R02035 (ybhE), as in step 2 of module M00004.
(3) 6-Phospho-D-gluconate => 2-Dehydro-3-deoxy-6-phospho-D-gluconate. 6-Phospho-D-gluconate <=> 2-Dehydro-3-deoxy-6-phospho-D-gluconate + H2O (R02036, EC 4.2.1.12). Catalysed by phosphogluconate dehydratase: edd (c2264).
(4) 2-Dehydro-3-deoxy-6-phospho-D-gluconate <=> D-Glyceraldehyde 3-phosphate + Pyruvate (R05605, EC 4.1.2.14). Catalysed by 2-dehydro-3-deoxyphosphogluconate aldolase / (4S)-4-hydroxy-2-oxoglutarate aldolase: eda (c2263).

Glycine cleavage system (module M00621, complete in this genome):
(1) Glycine + Lipoylprotein <=> [Protein]-S8-aminomethyldihydrolipoyllysine + CO2 (R03425, EC 1.4.4.2). Catalysed by glycine cleavage system P protein (glycine dehydrogenase): gcvP (c3483).
(2) [Protein]-S8-aminomethyldihydrolipoyllysine + Tetrahydrofolate <=> Dihydrolipoylprotein + 5,10-Methylenetetrahydrofolate + Ammonia (R04125, EC 2.1.2.10). Catalysed by glycine cleavage system T protein (aminomethyltransferase): gcvT (c3485).
(3) Dihydrolipoylprotein => Lipoylprotein. Dihydrolipoylprotein + NAD+ <=> Lipoylprotein + NADH + H+ (R03815, EC 1.8.1.4). Catalysed by dihydrolipoyl dehydrogenase: lpdA, c5035.
(4) From the substrate of step 2: Glycine + Tetrahydrofolate => Ammonia + 5,10-Methylenetetrahydrofolate. Glycine + Tetrahydrofolate + NAD+ <=> 5,10-Methylenetetrahydrofolate + Ammonia + CO2 + NADH + H+ (R01221, EC 1.4.1.27). Catalysed by glycine cleavage system P protein (glycine dehydrogenase): gcvP; dihydrolipoyl dehydrogenase: lpdA, c5035; glycine cleavage system T protein (aminomethyltransferase): gcvT; glycine cleavage system H protein: gcvH (c3484).

Serine biosynthesis, glycerate-3P => serine (module M00020, complete in this genome):
(1) 3-Phospho-D-glycerate => 3-Phosphonooxypyruvate. 3-Phospho-D-glycerate + NAD+ <=> 3-Phosphonooxypyruvate + NADH + H+ (R01513, EC 1.1.1.95). Catalysed by D-3-phosphoglycerate dehydrogenase / 2-oxoglutarate reductase: c3405, serA (c3494).
(2) 3-Phosphonooxypyruvate => O-Phospho-L-serine. O-Phospho-L-serine + 2-Oxoglutarate <=> 3-Phosphonooxypyruvate + L-Glutamate (R04173, EC 2.6.1.52). Catalysed by phosphoserine aminotransferase: serC (c1045).
(3) O-Phospho-L-serine => L-Serine. O-Phospho-L-serine + H2O <=> L-Serine + Orthophosphate (R00582, EC 3.1.3.3). Catalysed by phosphoserine phosphatase: serB (c5473).

Pyruvate oxidation, pyruvate => acetyl-CoA (module M00307, complete in this genome):
(1) Pyruvate + Thiamin diphosphate => 2-(alpha-Hydroxyethyl)thiamine diphosphate. Pyruvate + Thiamin diphosphate <=> 2-(alpha-Hydroxyethyl)thiamine diphosphate + CO2 (R00014, EC 1.2.4.1). Catalysed by pyruvate dehydrogenase E1 component: aceE (c0142).
(2) 2-(alpha-Hydroxyethyl)thiamine diphosphate + Enzyme N6-(lipoyl)lysine <=> [Dihydrolipoyllysine-residue acetyltransferase] S-acetyldihydrolipoyllysine + Thiamin diphosphate (R03270, EC 1.2.4.1). Catalysed by pyruvate dehydrogenase E1 component: aceE.
(3) [Dihydrolipoyllysine-residue acetyltransferase] S-acetyldihydrolipoyllysine => Acetyl-CoA + Enzyme N6-(dihydrolipoyl)lysine. Reaction R02569. No gene is listed for this step.
  Alternative to steps 1-3: Pyruvate => Acetyl-CoA. Pyruvate + CoA + NAD+ <=> Acetyl-CoA + CO2 + NADH + H+ (R00209, EC 1.2.1.104). Catalysed by pyruvate dehydrogenase E1 component: aceE; dihydrolipoyl dehydrogenase: lpdA, c5035. Alternatively: 2 Reduced ferredoxin + Acetyl-CoA + CO2 + 2 H+ <=> 2 Oxidized ferredoxin + Pyruvate + CoA (R01196, EC 1.2.7.1). Catalysed by pyruvate-ferredoxin/flavodoxin oxidoreductase: ydbK (c1823). Alternatively: Pyruvate + CoA + Oxidized flavodoxin <=> Acetyl-CoA + CO2 + Reduced flavodoxin (R10866, EC 1.2.8.1). Catalysed by pyruvate-ferredoxin/flavodoxin oxidoreductase: ydbK.
(4) Enzyme N6-(dihydrolipoyl)lysine => Enzyme N6-(lipoyl)lysine. Reaction R07618 (lpdA, c5035), as in step 6 of module M00009.

Cysteine biosynthesis, serine => cysteine (module M00021, complete in this genome):
(1) L-Serine => O-Acetyl-L-serine. L-Serine + Acetyl-CoA <=> O-Acetyl-L-serine + CoA (R00586, EC 2.3.1.30). Catalysed by serine O-acetyltransferase: cysE (c4429).
(2) O-Acetyl-L-serine + Hydrogen sulfide => L-Cysteine. O-Acetyl-L-serine + Hydrogen sulfide <=> L-Cysteine + Acetate (R00897, EC 2.5.1.47). Catalysed by cysteine synthase: cysK (c2948).

Phosphate acetyltransferase-acetate kinase pathway, acetyl-CoA => acetate (module M00579, complete in this genome):
(1) Acetyl-CoA <=> Acetyl phosphate. Acetyl-CoA + Orthophosphate <=> CoA + Acetyl phosphate (R00230, EC 2.3.1.8). Catalysed by phosphate acetyltransferase: pta (c2840); putative phosphotransacetylase: c4525.
(2) Acetyl phosphate <=> Acetate. ATP + Acetate <=> ADP + Acetyl phosphate (R00315, EC 2.7.2.1). Catalysed by acetate kinase: ackA (c2838).

Reductive pentose phosphate cycle (Calvin cycle) (module M00165, partly present):
(1) CO2 + D-Ribulose 1,5-bisphosphate => 3-Phospho-D-glycerate. Reaction R00024. No gene is listed for this step.
(2) 3-Phospho-D-glycerate <=> 3-Phospho-D-glyceroyl phosphate. Reaction R01512 (pgk), as in step 7 of module M00001.
(3) 3-Phospho-D-glyceroyl phosphate <=> D-Glyceraldehyde 3-phosphate. Reaction R01061 (c1843, gapA), as in step 6 of module M00001.
(4) D-Glyceraldehyde 3-phosphate <=> Glycerone phosphate. Reaction R01015 (tpiA), as in step 5 of module M00001.
(5) D-Glyceraldehyde 3-phosphate + Glycerone phosphate <=> D-Fructose 1,6-bisphosphate. Reaction R01068 (fba, c4483, c4484, c2623), as in step 4 of module M00001.
(6) D-Fructose 1,6-bisphosphate => D-Fructose 6-phosphate. D-Fructose 1,6-bisphosphate + H2O <=> D-Fructose 6-phosphate + Orthophosphate (R00762, EC 3.1.3.11). Catalysed by fructose-1,6-bisphosphatase II: glpX (c4877); fructose-1,6-bisphosphatase I: fbp (c5329).
(7) D-Fructose 6-phosphate + D-Glyceraldehyde 3-phosphate <=> D-Erythrose 4-phosphate + D-Xylulose 5-phosphate. Reaction R01067 (tktB, tktA, c4759), as in step 8 of module M00004.
(8) D-Erythrose 4-phosphate + Glycerone phosphate => Sedoheptulose 1,7-bisphosphate. Sedoheptulose 1,7-bisphosphate <=> Glycerone phosphate + D-Erythrose 4-phosphate (R01829, EC 4.1.2.13). Catalysed by fructose-bisphosphate aldolase, class II: fba, c4483, c4484; fructose-bisphosphate aldolase, class I: c2623.
(9) From the product of step 7: D-Erythrose 4-phosphate + D-Fructose 6-phosphate <=> Sedoheptulose 7-phosphate + D-Glyceraldehyde 3-phosphate. Reaction R08575 (talB, talA), as in step 7 of module M00004.
(10) From the product of step 8: Sedoheptulose 1,7-bisphosphate => Sedoheptulose 7-phosphate. Reaction R01845. No gene is listed for this step.
(11) Sedoheptulose 7-phosphate + D-Glyceraldehyde 3-phosphate <=> D-Ribose 5-phosphate + D-Xylulose 5-phosphate. Reaction R01641 (tktB, tktA, c4759), as in step 6 of module M00004.
(12) D-Ribose 5-phosphate <=> D-Ribulose 5-phosphate. Reaction R01056 (rpiA, rpiB), as in step 5 of module M00004.
(13) From the product of step 11: D-Xylulose 5-phosphate <=> D-Ribulose 5-phosphate. Reaction R01529 (rpe), as in step 4 of module M00004.
(14) D-Ribulose 5-phosphate => D-Ribulose 1,5-bisphosphate. ATP + D-Ribulose 5-phosphate <=> ADP + D-Ribulose 1,5-bisphosphate (R01523, EC 2.7.1.19). Catalysed by phosphoribulokinase: prkB (c4130).

Reductive citrate cycle (Arnon-Buchanan cycle) (module M00173, partly present):
(1) Acetyl-CoA <=> Pyruvate. Reaction R01196 (ydbK), as in the alternative to steps 1-3 of module M00307. Alternatively: Reaction R10866 (ydbK), as in the alternative to steps 1-3 of module M00307.
(2) Pyruvate => Phosphoenolpyruvate. ATP + Pyruvate + H2O <=> AMP + Phosphoenolpyruvate + Orthophosphate (R00199, EC 2.7.9.2). Catalysed by pyruvate, water dikinase: ppsA (c2098).
(3) Phosphoenolpyruvate => Oxaloacetate. Orthophosphate + Oxaloacetate <=> H2O + Phosphoenolpyruvate + CO2 (R00345, EC 4.1.1.31). Catalysed by phosphoenolpyruvate carboxylase: ppc (c4915).
(4) Oxaloacetate <=> (S)-Malate. Reaction R00342 (mdh), as in step 10 of module M00009.
(5) (S)-Malate <=> Fumarate. Reaction R01082 (fumA, fumB, fumC), as in step 9 of module M00009.
(6) Fumarate <=> Succinate. Reaction R02164 (sdhA, sdhB, sdhC, sdhD, frdA, frdB, frdC, frdD), as in step 8 of module M00009.
(7) Succinate <=> Succinyl-CoA. Reaction R00405 (sucD, c5037, sucC, c5036), as in step 7 of module M00009.
(8) Succinyl-CoA <=> 2-Oxoglutarate. Reaction R01197. No gene is listed for this step.
(9) 2-Oxoglutarate <=> Isocitrate. Reaction R00267 (icdA), as in step 3 of module M00009.
(10) Isocitrate => cis-Aconitate. Reaction R01900 (acnB, acnA), as in step 2 of module M00009.
(11) cis-Aconitate => Citrate. Reaction R01325 (acnB, acnA), as in step 2 of module M00009.
(12) Citrate => (3S)-Citryl-CoA. Reaction R01322. No gene is listed for this step.
(13) (3S)-Citryl-CoA => Oxaloacetate + Acetyl-CoA. Reaction R00354. No gene is listed for this step.

Further reactions:
  Acetyl-CoA => Malonyl-CoA. ATP + Acetyl-CoA + HCO3- <=> ADP + Orthophosphate + Malonyl-CoA (R00742, EC 6.4.1.2). Catalysed by acetyl-CoA carboxylase, biotin carboxylase subunit: accC (c4012); acetyl-CoA carboxylase carboxyl transferase subunit alpha: accA (c0223); acetyl-CoA carboxylase carboxyl transferase subunit beta: accD (c2861); acetyl-CoA carboxylase biotin carboxyl carrier protein: accB (c4011).
  3-Hydroxypropionyl-CoA => Propenoyl-CoA. 3-Hydroxypropionyl-CoA <=> Propenoyl-CoA + H2O (R03045, EC 4.2.1.17). Catalysed by 3-hydroxyacyl-CoA dehydrogenase / enoyl-CoA hydratase / 3-hydroxybutyryl-CoA epimerase: c2886; 3-hydroxyacyl-CoA dehydrogenase / enoyl-CoA hydratase / 3-hydroxybutyryl-CoA epimerase / enoyl-CoA isomerase: fadB (c4793).
  (R)-Methylmalonyl-CoA <=> Succinyl-CoA (R00833, EC 5.4.99.2). Catalysed by methylmalonyl-CoA mutase: c3498.
  Crotonoyl-CoA <=> (S)-3-Hydroxybutanoyl-CoA. (S)-3-Hydroxybutanoyl-CoA <=> Crotonoyl-CoA + H2O (R03026, EC 4.2.1.150, 4.2.1.17). Catalysed by short-chain-enoyl-CoA hydratase: c5023, c5301; 3-hydroxyacyl-CoA dehydrogenase / enoyl-CoA hydratase / 3-hydroxybutyryl-CoA epimerase: c2886; 3-hydroxyacyl-CoA dehydrogenase / enoyl-CoA hydratase / 3-hydroxybutyryl-CoA epimerase / enoyl-CoA isomerase: fadB.
  (S)-3-Hydroxybutanoyl-CoA <=> Acetoacetyl-CoA. (S)-3-Hydroxybutanoyl-CoA + NAD+ <=> Acetoacetyl-CoA + NADH + H+ (R01975, EC 1.1.1.35). Catalysed by 3-hydroxyacyl-CoA dehydrogenase / enoyl-CoA hydratase / 3-hydroxybutyryl-CoA epimerase: c2886; 3-hydroxyacyl-CoA dehydrogenase / enoyl-CoA hydratase / 3-hydroxybutyryl-CoA epimerase / enoyl-CoA isomerase: fadB.
  Acetoacetyl-CoA <=> Acetyl-CoA. 2 Acetyl-CoA <=> CoA + Acetoacetyl-CoA (R00238, EC 2.3.1.9). Catalysed by acetyl-CoA C-acetyltransferase: atoB (c2767), yqeF (c3441).
  Hydrogen peroxide => Oxygen. 2 Hydrogen peroxide <=> Oxygen + 2 H2O (R00009, EC 1.11.1.6). Catalysed by catalase: katE (c2131).
  Glycine => L-Serine. 5,10-Methylenetetrahydrofolate + Glycine + H2O <=> Tetrahydrofolate + L-Serine (R00945, EC 2.1.2.1). Catalysed by glycine hydroxymethyltransferase: glyA (c3073).
  (S)-Malate <=> Pyruvate. (S)-Malate + NAD+ <=> Pyruvate + CO2 + NADH + H+ (R00214, EC 1.1.1.38). Catalysed by malate dehydrogenase (oxaloacetate-decarboxylating): sfcA (c1912).
  Acetate => Acetyl-CoA. ATP + Acetate + CoA <=> AMP + Diphosphate + Acetyl-CoA (R00235, EC 6.2.1.1). Catalysed by acetyl-CoA synthetase: acs (c5064).
  CO2 => Formate. CO2 + Hydrogen <=> Formate (R12754, EC 1.17.98.5). Catalysed by formate dehydrogenase (hydrogenase) / hydrogen-dependent carbon dioxide reductase: fdhF (c5625).
  10-Formyltetrahydrofolate => 5,10-Methenyltetrahydrofolate. 5,10-Methenyltetrahydrofolate + H2O <=> 10-Formyltetrahydrofolate + H+ (R01655, EC 3.5.4.9). Catalysed by methylenetetrahydrofolate dehydrogenase (NADP+) / methenyltetrahydrofolate cyclohydrolase: folD (c0645).
  5,10-Methenyltetrahydrofolate => 5,10-Methylenetetrahydrofolate. 5,10-Methylenetetrahydrofolate + NADP+ <=> 5,10-Methenyltetrahydrofolate + NADPH (R01220, EC 1.5.1.5). Catalysed by methylenetetrahydrofolate dehydrogenase (NADP+) / methenyltetrahydrofolate cyclohydrolase: folD.
  5,10-Methylenetetrahydrofolate => 5-Methyltetrahydrofolate. 5-Methyltetrahydrofolate + NAD+ <=> 5,10-Methylenetetrahydrofolate + NADH + H+ (R07168, EC 1.5.1.54). Catalysed by methylenetetrahydrofolate reductase (NADH): metF (c4899).
  2-Dehydro-3-deoxy-D-gluconate => 2-Dehydro-3-deoxy-6-phospho-D-gluconate. ATP + 2-Dehydro-3-deoxy-D-gluconate <=> ADP + 2-Dehydro-3-deoxy-6-phospho-D-gluconate (R01541, EC 2.7.1.45). Catalysed by 2-dehydro-3-deoxygluconokinase: kdgK (c4337).
  D-arabino-Hex-3-ulose 6-phosphate <=> D-Fructose 6-phosphate (R05339, EC 5.3.1.27). Catalysed by 6-phospho-3-hexuloisomerase: c4757.
  Oxaloacetate => Phosphoenolpyruvate. ATP + Oxaloacetate <=> ADP + Phosphoenolpyruvate + CO2 (R00341, EC 4.1.1.49). Catalysed by phosphoenolpyruvate carboxykinase (ATP): pckA (c4176).
  (S)-Malate <=> Pyruvate + CO2. (S)-Malate + NADP+ <=> Pyruvate + CO2 + NADPH + H+ (R00216, EC 1.1.1.40). Catalysed by malate dehydrogenase (oxaloacetate-decarboxylating)(NADP+): c2988.
  D-Ribose 5-phosphate <=> 5-Phospho-alpha-D-ribose 1-diphosphate. ATP + D-Ribose 5-phosphate <=> AMP + 5-Phospho-alpha-D-ribose 1-diphosphate (R01049, EC 2.7.6.1). Catalysed by ribose-phosphate pyrophosphokinase: prsA (c1665).
  Succinate semialdehyde <=> 4-Hydroxybutanoic acid. 4-Hydroxybutanoic acid + NAD+ <=> Succinate semialdehyde + NADH + H+ (R01644, EC 1.1.1.61). Catalysed by 4-hydroxybutyrate dehydrogenase / sulfolactaldehyde 3-reductase: yihU (c4826).
  2-Oxoglutarate => Succinyl-CoA. 2-Oxoglutarate + CoA + NAD+ <=> Succinyl-CoA + CO2 + NADH + H+ (R08549, EC 1.2.1.105). Catalysed by 2-oxoglutarate dehydrogenase E1 component: sucA, c5032; dihydrolipoyl dehydrogenase: lpdA, c5035; 2-oxoglutarate dehydrogenase E2 component (dihydrolipoamide succinyltransferase): sucB, c5034.
  alpha-D-Glucose 6-phosphate <=> beta-D-Fructose 6-phosphate (R02740, EC 5.3.1.9). Catalysed by glucose-6-phosphate isomerase: pgi.
  L-Serine => Ammonia + Pyruvate. L-Serine <=> Pyruvate + Ammonia (R00220, EC 4.3.1.17, 4.3.1.19). Catalysed by L-serine dehydratase: sdaA (c2219), sdaB (c3365), c3870; threonine dehydratase: tdcB (c3875), ilvA (c4694).
  Ammonia => Carbamoyl phosphate. ATP + Ammonia + HCO3- <=> ADP + Carbamoyl phosphate + H2O (R00150, EC 2.7.2.2). Catalysed by carbamate kinase: c0444, arcC (c0635), yqeA (c3452), c4764, c5349.
  Formate => CO2. Formate + NAD+ <=> H+ + CO2 + NADH (R00519, EC 1.17.1.9). Catalysed by formate dehydrogenase major subunit: fdoG (c5624); formate dehydrogenase iron-sulfur subunit: fdoH (c4843); formate dehydrogenase subunit gamma: fdoI (c4842).
  D-Gluconic acid => 6-Phospho-D-gluconate. ATP + D-Gluconic acid <=> ADP + 6-Phospho-D-gluconate (R01737, EC 2.7.1.12). Catalysed by gluconokinase: gntK (c4225), idnK (c5369).
  Formaldehyde => Formate. S-Formylglutathione + H2O <=> Formate + Glutathione (R00527, EC 3.1.2.12). Catalysed by S-formylglutathione hydrolase: yaiM (c0464), yeiG (c2689).
  Formaldehyde => Formate. S-(Hydroxymethyl)glutathione + NAD+ <=> S-Formylglutathione + NADH + H+ (R06983, EC 1.1.1.284). Catalysed by S-(hydroxymethyl)glutathione dehydrogenase / alcohol dehydrogenase: adhC (c0465).

Modules complete in this genome:
  Serine biosynthesis, glycerate-3P => serine (M00020)
  Cysteine biosynthesis, serine => cysteine (M00021)
  Citrate cycle, first carbon oxidation, oxaloacetate => 2-oxoglutarate (M00010)
  Citrate cycle, second carbon oxidation, 2-oxoglutarate => oxaloacetate (M00011)
  Glyoxylate cycle (M00012)
  Glycolysis, core module involving three-carbon compounds (M00002)
  Pentose phosphate pathway (Pentose phosphate cycle) (M00004)
  PRPP biosynthesis, ribose-5P => PRPP (M00005)
  Pentose phosphate pathway, oxidative phase, glucose-6P => ribulose-5P (M00006)
  Glycolysis (Embden-Meyerhof pathway), glucose => pyruvate (M00001)
  Pentose phosphate pathway, non-oxidative phase, fructose-6P => ribose-5P (M00007)
  Entner-Doudoroff pathway, glucose-6P => glyceraldehyde-3P + pyruvate (M00008)
  Citrate cycle (TCA cycle, Krebs cycle) (M00009)
  Glycine cleavage system (M00621)
  Phosphate acetyltransferase-acetate kinase pathway, acetyl-CoA => acetate (M00579)
  CAM (Crassulacean acid metabolism), dark (M00168)
  Pyruvate oxidation, pyruvate => acetyl-CoA (M00307)
  Methylcitrate cycle (M00982)
